One subsystem of B_bin.3 (SizheQiu/OralMicroIX), a genome-scale metabolic model of an organism or community that the file does not name: 3 reactions and 1 gene.
The model file names no subsystems; reactions are grouped by the subsystem or pathway that their identifiers have in BiGG, VMH, KEGG or MetaCyc, so a group may be only a fragment of its pathway.

- DAMP + DATP ⇌ 2 DADP in the cytosol. Adenylate kinase (d form), encoded by k141_659670_length_20904_cov_59_4715_16.
- CMP + CTP ⇌ 2 CDP in the cytosol. Adenylate kinase, no gene assigned.
- CTP + DCMP ⇌ CDP + DCDP in the cytosol. Adenylate kinase, no gene assigned.

Subsystem: Nucleotides